One subsystem of iPAE1146_1 (CMMrB/MetabolicNetworkCCBH4851), a genome-scale metabolic model of Pseudomonas aeruginosa PAO1: 7 reactions and 11 genes.

1. N-acetyl-g-glutamyl-phosphate reductase, EC 1.2.1.38
   NADP + Phosphate + 2-Acetamido-5-oxopentanoate -> NADPH + n-acetylglutamyl-phosphate  (cytoplasm)
   Genes: argC [PA0662]

2. arginine decarboxylase, EC 4.1.1.19
   H+ + L-Arginine -> CO2 + Agmatine  (cytoplasm)
   Genes: speA [PA4839] or (speC [PA4519] or ldcA [PA1818])

3. urease, EC 3.5.1.5
   2 H+ + H2O + Urea -> CO2 + 2 NH3  (cytoplasm)
   Genes: ureC [PA4868] or (ureA [PA4865] and ureB [PA4867])

4. glutamate 5-kinase, EC 2.7.2.11
   H+ + ATP + L-Glutamate <-> ADP + L-Glutamyl 5-phosphate  (cytoplasm)
   Genes: proB [PA4565]

5. glutamate-5-semialdehyde dehydrogenase, EC 1.2.1.41
   NADPH + L-Glutamyl 5-phosphate -> NADP + Phosphate + L-Glutamate5-semialdehyde  (cytoplasm)
   Genes: proA [PA4007]

6. N-acetylglutamate synthase, EC 2.3.1.1
   Acetyl-CoA + L-Glutamate -> H+ + CoA + N-Acetyl-L-glutamate  (cytoplasm)
   Genes: argA [PA5204]

7. acetylornithine deacetylase, EC 3.5.1.14, 3.5.1.16
   H2O + N-Acetylornithine <-> Acetate + Ornithine  (cytoplasm)
   Genes: argE [PA5206]

Subsystem: Urea cycle and metabolism of amino groups